# Amino sugar and nucleotide sugar metabolism - Campylobacter fetus subsp. fetus 04/554
KEGG pathway cft00520
Organism: Campylobacter fetus subsp. fetus 04/554 (Prokaryotes > Bacteria > Campylobacterota > Campylobacter)
The steps and any description are KEGG's general ones. This genome's genes are matched to them by orthology.
Class: Metabolism > Glycan biosynthesis and metabolism

UDP-MurNAc biosynthesis, Fru-6P => UDP-MurNAc (module M00995, complete in this genome):
1) D-Fructose 6-phosphate => D-Glucosamine 6-phosphate. L-Glutamine + D-Fructose 6-phosphate <=> L-Glutamate + D-Glucosamine 6-phosphate (R00768, EC 2.6.1.16). Catalysed by glutamine---fructose-6-phosphate transaminase (isomerizing): glmS (CFF04554_0580).
2) D-Glucosamine 6-phosphate <=> alpha-D-Glucosamine 1-phosphate. alpha-D-Glucosamine 1-phosphate <=> D-Glucosamine 6-phosphate (R02060, EC 5.4.2.10). Catalysed by phosphoglucosamine mutase: glmM (CFF04554_1716).
3) alpha-D-Glucosamine 1-phosphate => N-Acetyl-alpha-D-glucosamine 1-phosphate. Acetyl-CoA + alpha-D-Glucosamine 1-phosphate <=> CoA + N-Acetyl-alpha-D-glucosamine 1-phosphate (R05332, EC 2.3.1.157). Catalysed by bifunctional UDP-N-acetylglucosamine pyrophosphorylase / glucosamine-1-phosphate N-acetyltransferase: glmU (CFF04554_0760).
4) N-Acetyl-alpha-D-glucosamine 1-phosphate => UDP-N-acetyl-alpha-D-glucosamine. UTP + N-Acetyl-alpha-D-glucosamine 1-phosphate <=> Diphosphate + UDP-N-acetyl-alpha-D-glucosamine (R00416, EC 2.7.7.23). Catalysed by bifunctional UDP-N-acetylglucosamine pyrophosphorylase / glucosamine-1-phosphate N-acetyltransferase: glmU.
5) UDP-N-acetyl-alpha-D-glucosamine => UDP-N-acetyl-3-(1-carboxyvinyl)-D-glucosamine. Phosphoenolpyruvate + UDP-N-acetyl-alpha-D-glucosamine <=> UDP-N-acetyl-3-(1-carboxyvinyl)-D-glucosamine + Orthophosphate (R00660, EC 2.5.1.7). Catalysed by UDP-N-acetylglucosamine 1-carboxyvinyltransferase: murA (CFF04554_0891).
6) UDP-N-acetyl-3-(1-carboxyvinyl)-D-glucosamine => UDP-N-acetylmuramate. UDP-N-acetylmuramate + NAD+ <=> UDP-N-acetyl-3-(1-carboxyvinyl)-D-glucosamine + NADH + H+ (R03191, EC 1.3.1.98). Catalysed by UDP-N-acetylmuramate dehydrogenase: murB (CFF04554_0205). Alternatively: UDP-N-acetylmuramate + NADP+ <=> UDP-N-acetyl-3-(1-carboxyvinyl)-D-glucosamine + NADPH + H+ (R03192, EC 1.3.1.98). Catalysed by UDP-N-acetylmuramate dehydrogenase: murB.

UDP-GlcA/GalA biosynthesis, UDP-Glc => UDP-GlcA => UDP-GalA (module M00999, complete in this genome):
1) UDP-glucose => UDP-glucuronate. UDP-glucose + H2O + 2 NAD+ <=> UDP-glucuronate + 2 NADH + 2 H+ (R00286, EC 1.1.1.22). Catalysed by UDPglucose 6-dehydrogenase: ugd (CFF04554_1403).
2) UDP-glucuronate <=> UDP-D-galacturonate (R01385, EC 5.1.3.6). Catalysed by UDP-glucuronate 4-epimerase: CFF04554_1408.

UDP-Glc biosynthesis, Glc => UDP-Glc (module M00549, partly present):
1) alpha-D-Glucose => alpha-D-Glucose 6-phosphate. Reaction R01786 or R02189. No gene is listed for this step.
2) alpha-D-Glucose 6-phosphate <=> D-Glucose 1-phosphate. D-Glucose 1-phosphate <=> alpha-D-Glucose 6-phosphate (R00959, EC 5.4.2.2). Catalysed by phosphomannomutase / phosphoglucomutase: CFF04554_0103.
3) D-Glucose 1-phosphate <=> UDP-glucose. UTP + D-Glucose 1-phosphate <=> Diphosphate + UDP-glucose (R00289, EC 2.7.7.9). Catalysed by UTP--glucose-1-phosphate uridylyltransferase: galU (CFF04554_0078).

GDP-Man biosynthesis, Man => GDP-Man (module M01015, partly present):
1) D-Mannose => D-Mannose 6-phosphate. Reaction R01326. No gene is listed for this step.
2) D-Mannose 6-phosphate <=> D-Mannose 1-phosphate (R01818, EC 5.4.2.8). Catalysed by phosphomannomutase / phosphoglucomutase: CFF04554_0103.
3) D-Mannose 1-phosphate <=> GDP-mannose. GTP + D-Mannose 1-phosphate <=> Diphosphate + GDP-mannose (R00885, EC 2.7.7.13). Catalysed by mannose-1-phosphate guanylyltransferase: CFF04554_0104.

Further reactions:
  UDP-glucose <=> UDP-alpha-D-galactose (R00291, EC 5.1.3.2). Catalysed by UDP-glucose 4-epimerase: CFF04554_1404.
  Chitobiose => N-Acetyl-D-glucosamine. Chitobiose + H2O <=> 2 N-Acetyl-D-glucosamine (R00022, EC 3.2.1.52). Catalysed by beta-N-acetylhexosaminidase: CFF04554_0783.
  alpha-D-Glucose 6-phosphate <=> beta-D-Fructose 6-phosphate (R02740, EC 5.3.1.9). Catalysed by glucose-6-phosphate isomerase: pgi (CFF04554_0079).
  alpha-D-Glucose 6-phosphate <=> D-Fructose 6-phosphate (R13199, EC 5.3.1.9). Catalysed by glucose-6-phosphate isomerase: pgi.

Modules complete in this genome:
  UDP-GlcNAc biosynthesis, prokaryotes, Fru-6P => UDP-GlcNAc (M00909)
  UDP-MurNAc biosynthesis, Fru-6P => UDP-MurNAc (M00995)
  UDP-GlcA/GalA biosynthesis, UDP-Glc => UDP-GlcA => UDP-GalA (M00999)
